Pathway: Nitrogen metabolism - Bacillus mycoides ATCC 6462
KEGG pathway bmyo00910
Organism: Bacillus mycoides ATCC 6462 (Prokaryotes > Bacteria > Bacilli > Bacillus)
The steps and any description are KEGG's general ones. This genome's genes are matched to them by orthology.
Class: Metabolism > Energy metabolism

The biological process of the nitrogen cycle is a complex interplay among different microorganisms catalyzing different reactions, where nitrogen is found in various oxidation states ranging from +5 in nitrate to -3 in ammonia. The core nitrogen cycle involves four reduction pathways and two oxidation pathways. Nitrogen fixation is the process of reducing atmospheric molecular nitrogen to ammonia, a biologically useful reduced form incorporated into amino acids and other vital compounds. The ability of fixing atmospheric nitrogen by the nitrogenase enzyme complex is present in restricted prokaryotes (diazotrophs). The other reduction pathways are assimilatory nitrate reduction and dissimilatory nitrate reduction both for conversion to ammonia, and denitrification. Denitrification is a respiration in which nitrate or nitrite is reduced as a terminal electron acceptor under low oxygen or anoxic conditions, producing gaseous nitrogen compounds (N2, NO and N2O) to the atmosphere. The two oxidation pathways are nitrification and anaerobic ammonium oxidation (anammox). Nitrification is the oxidation of ammonia (NH3) with oxygen into nitrite followed by the oxidation of nitrite into nitrate. The first step is performed by ammonia-oxidizing microorganisms (e.g., Nitrosomonas and Nitrosococcus) and the second step by nitrite-oxidizing microorganisms (e.g., Nitrobacter). Anammox is a biochemical process of oxidizing ammonium (NH4+) into dinitrogen gas (N2) using nitrite as an electron acceptor. It occurs in the anammoxosome, a membrane bound compartment inside the cytoplasm, of anammox bacteria (e.g., Planctomycetes).

## Reactions
  Nitrite => Ammonia. Ammonia + 2 H2O + 6 Oxidized ferredoxin <=> Nitrite + 6 Reduced ferredoxin + 6 H+ (R00790, EC 1.7.7.1). Catalysed by ferredoxin-nitrite reductase: BG05_4467.
  Ammonia => L-Glutamine. ATP + L-Glutamate + Ammonia <=> ADP + Orthophosphate + L-Glutamine (R00253, EC 6.3.1.2). Catalysed by glutamine synthetase: glnA (BG05_2329).
  L-Glutamate <=> Ammonia. L-Glutamate + NAD+ + H2O <=> 2-Oxoglutarate + Ammonia + NADH + H+ (R00243, EC 1.4.1.2). Catalysed by glutamate dehydrogenase: gudB (BG05_4403), rocG (BG05_4542).
  L-Glutamate <=> Ammonia. L-Glutamate + NADP+ + H2O <=> 2-Oxoglutarate + Ammonia + NADPH + H+ (R00248, EC 1.4.1.13). Catalysed by glutamate synthase (NADPH) large chain: BG05_1.
  L-Glutamine => L-Glutamate. 2 L-Glutamate + NADP+ <=> L-Glutamine + 2-Oxoglutarate + NADPH + H+ (R00114, EC 1.4.1.13). Catalysed by glutamate synthase (NADPH) large chain: BG05_1.
  CO2 => HCO3-. HCO3- + H+ <=> CO2 + H2O (R10092, EC 4.2.1.1). Catalysed by carbonic anhydrase: BG05_1237, BG05_940.
  HCO3- + Cyanate => Carbamate. Cyanate + H+ + HCO3- <=> CO2 + Carbamate (R03546, EC 4.2.1.104). Catalysed by cyanate lyase: cynS (BG05_939).
  Hydroxylamine => Ammonia. Ammonia + NAD+ + H2O <=> Hydroxylamine + NADH + H+ (R00143, EC 1.7.99.1). Catalysed by hydroxylamine reductase: hcp (BG05_2565).
  2-Nitropropane => Nitrite. Ethylnitronate + Oxygen + Reduced FMN <=> Acetaldehyde + Nitrite + FMN + H2O (R00025, EC 1.13.12.16). Catalysed by nitronate monooxygenase: BG05_4524.
